A KEGG organism pathway
Organism: Natrarchaeobaculum sulfurireducens AArc1 (Prokaryotes > Archaea > Methanobacteriota > Natrarchaeobaculum)
Genes are placed on KEGG's reference pathway by orthology. The organism may not use every step.

## Genes
- AArc1_3063: Peptidyl-prolyl cis-trans isomerase (rotamase) -cyclophilin family [K03767; EC 5.2.1.8]
- AArc1_3064: Peptidyl-prolyl cis-trans isomerase (rotamase) -cyclophilin family [K03767; EC 5.2.1.8]
- AArc1_0257: Transcription elongation factor Spt4/RpoE2, zincfinger protein [K15171]
- AArc1_0634: Transcription antiterminator NusG [K15172]

The pathway described above: Viral life cycle - HIV-1 - Natrarchaeobaculum sulfurireducens AArc1
KEGG pathway nan03250
Class: Genetic Information Processing > Information processing in viruses
